Metabolism of xenobiotics by cytochrome P450 in Pan paniscus
Subsystem of Path2Models BMID000000142379, a genome-scale metabolic model of Pan paniscus. It holds 72 reactions and 59 genes.
The model assigns no subsystems; reactions are grouped by the KEGG pathway of their KEGG reaction, so a group may be only a fragment of its pathway. Arrows are two-way because the pipeline did not curate directions.

- H(+) + bromide + S-(Formylmethyl)glutathione <=> glutathione + 2-Bromoacetaldehyde in the intracellular. 2-bromoacetaldehyde:glutathione S-(formylmethyl)transferase (EC 2.5.1.18), encoded by GSTM4 or GSTA4 or GSTO1 or LOC100969609 or GSTO2 or LOC100975326 or LOC100975656 or MGST2 or MGST1 or GSTK1 or LOC100975656 or GSTP1 or LOC100991696 or GSTT2B or GSTM3 or GSTM1 or GSTM5 or LOC100993359 or MGST3.
- H(+) + H2O + NADP(+) + 2-Bromoacetaldehyde + bromide <=> H(+) + dioxygen + NADPH + 1,2-dibromoethane in the intracellular. 1,2-dibromoethane,NADPH:oxygen oxidoreductase (RH-hydroxylating or -epoxidizing) (EC 1.14.14.1), encoded by CYP2E1.
- 2 H(+) + 2 bromide + Glutathione episulfonium ion <=> H(+) + glutathione + 1,2-dibromoethane in the intracellular. 1,2-dibromoethane:glutathione ethylenetransferase (episulfonium-forming) (EC 2.5.1.18), encoded by GSTM4 or GSTA4 or GSTO1 or LOC100969609 or GSTO2 or LOC100975326 or LOC100975656 or MGST2 or MGST1 or GSTK1 or LOC100975656 or GSTP1 or LOC100991696 or GSTT2B or GSTM3 or GSTM1 or GSTM5 or LOC100993359 or MGST3.
- H(+) + Cl(-) + DCVG <=> trichloroethene + glutathione in the intracellular. trichloroethene:glutathione S-(1,2-dichlorovinyl)transferase (EC 2.5.1.18), encoded by GSTM4 or GSTA4 or GSTO1 or LOC100969609 or GSTO2 or LOC100975326 or LOC100975656 or MGST2 or MGST1 or GSTK1 or LOC100975656 or GSTP1 or LOC100991696 or GSTT2B or GSTM3 or GSTM1 or GSTM5 or LOC100993359 or MGST3.
- H2O + NADP(+) + trichloroacetaldehyde <=> H(+) + trichloroethene + dioxygen + NADPH in the intracellular. trichloroethene, NADPH:oxygen oxidoreductase (RH-hydroxylating or -epoxidizing) (EC 1.14.14.1), encoded by CYP2F1 or CYP2E1 or CYP2B6.
- H2O + trichloroepoxyethane + NADP(+) <=> H(+) + trichloroethene + dioxygen + NADPH in the intracellular. trichloroethene, NADPH:oxygen oxidoreductase (RH-hydroxylating or -epoxidizing) (EC 1.14.13.25, 1.14.14.1), encoded by CYP2F1 or CYP2E1 or CYP2B6.
- 2 H(+) + H2O + trichloroacetate + NADP(+) <=> 2,2,2-trichloroethanol + dioxygen + NADPH in the intracellular. Trichloroethanol, NADPH:oxygen oxidoreductase (RH-hydroxylating or -epoxidizing) (EC 1.14.14.1), encoded by CYP2F1 or CYP2E1 or CYP2B6.
- H(+) + UDP + Urochloralic acid <=> 2,2,2-trichloroethanol + UDP-alpha-D-glucuronate(3-) in the intracellular. UDP-glucuronate beta-D-glucuronosyltransferase (EC 2.4.1.17), encoded by LOC100973813 or UGT2B4 or LOC100976704 or LOC100977378 or LOC100978938 or LOC100984166.
- H2O + 2,2,2-trichloroethanol + NAD(+) <=> H(+) + NADH(2-) + chloral hydrate in the intracellular. trichloroethanol:NAD+ oxidoreductase (EC 1.1.1.1), encoded by ADH5 or ADH4 or ADH6 or LOC100970753 or ADH1B or LOC100971436 or ADH7.
- H(+) + H(+) + NADH(2-) + trichloroacetate <=> chloral hydrate + NAD(+) in the intracellular. Chloral:NAD(P)+ oxidoreductase (EC 1.2.1.5), encoded by ALDH1A3 or ALDH3A1 or ALDH3B2 or LOC100993681.
- H(+) + 4-(Methylnitrosamino)-1-(3-pyridyl)-1-butanol glucuronide + UDP <=> 4-(Methylnitrosamino)-1-(3-pyridyl)-1-butanol + UDP-alpha-D-glucuronate(3-) in the intracellular. R09426 (EC 2.4.1.17), encoded by LOC100973813 or UGT2B4 or LOC100976704 or LOC100977378 or LOC100978938 or LOC100984166.
- H(+) + 4-(N-nitrosomethylamino)-1-(3-pyridyl)butan-1-one + NADPH <=> 4-(Methylnitrosamino)-1-(3-pyridyl)-1-butanol + NADP(+) in the intracellular. carbonyl reductase (EC 1.1.1.146, 1.1.1.184, 1.3.1.20), encoded by HSD11B1 or CBR3 or CBR1.
- UDP + NNAL-N-glucuronide <=> 4-(Methylnitrosamino)-1-(3-pyridyl)-1-butanol + UDP-alpha-D-glucuronate(3-) in the intracellular. R09427 (EC 2.4.1.17), encoded by LOC100973813 or UGT2B4 or LOC100976704 or LOC100977378 or LOC100978938 or LOC100984166.
- H2O + NADP(+) + 1-(Methylnitrosoamino)-4-(3-pyridinyl)-1,4-butanediol <=> H(+) + dioxygen + 4-(Methylnitrosamino)-1-(3-pyridyl)-1-butanol + NADPH in the intracellular. R09424, encoded by CYP2A13.
- H(+) + dioxygen + 4-(Methylnitrosamino)-1-(3-pyridyl)-1-butanol + NADPH <=> alpha-[3-[(Hydroxymethyl)nitrosoamino]propyl]-3-pyridinemethanol + H2O + NADP(+) in the intracellular. R09425, encoded by CYP2A13.
- H2O + NADP(+) + 1,1-Dichloroethylene epoxide <=> H(+) + dioxygen + 1,1-dichloroethene + NADPH in the intracellular. 1,1-dichloroethylene, NADPH:oxygen oxidoreductase (RH-hydroxylating or -epoxidizing) (EC 1.14.14.1), encoded by CYP2F1 or CYP2E1.
- H2O + NADP(+) + 2,2-Dichloroacetaldehyde <=> H(+) + dioxygen + 1,1-dichloroethene + NADPH in the intracellular. 1,1-dichloroethylene, NADPH:oxygen oxidoreductase (RH-hydroxylating or -epoxidizing) (EC 1.14.14.1), encoded by CYP2F1 or CYP2E1.
- H2O + NADP(+) + Chloroacetyl chloride <=> H(+) + dioxygen + 1,1-dichloroethene + NADPH in the intracellular. 1,1-dichloroethylene, NADPH:oxygen oxidoreductase (RH-hydroxylating or -epoxidizing) (EC 1.14.14.1), encoded by CYP2F1 or CYP2E1.
- H(+) + H2O + NADP(+) + 4-Bromophenol-2,3-epoxide <=> H(+) + dioxygen + NADPH + 4-Bromophenol in the intracellular. 4-bromophenol, NADPH:oxygen oxidoreductase (RH-hydroxylating or -epoxidizing) (EC 1.14.14.1), encoded by CYP2E1.
- H2O + Bromobenzene-3,4-oxide + NADP(+) <=> H(+) + dioxygen + NADPH + bromobenzene in the intracellular. bromobenzene, NADPH:oxygen oxidoreductase (RH-hydroxylating or -epoxidizing) (EC 1.14.14.1), encoded by CYP2E1 or CYP2B6.
- H2O + Bromobenzene-2,3-oxide + NADP(+) <=> H(+) + dioxygen + NADPH + bromobenzene in the intracellular. bromobenzene, NADPH:oxygen oxidoreductase (RH-hydroxylating or -epoxidizing) (EC 1.14.14.1), encoded by CYP2E1 or CYP2B6.
- H2O + 1-Nitronaphthalene-5,6-oxide + NADP(+) <=> H(+) + dioxygen + 1-nitronaphthalene + NADPH in the intracellular. 1-nitronaphthalene, NADPH:oxygen oxidoreductase (RH-hydroxylating or -epoxidizing) (EC 1.14.14.1), encoded by CYP2F1 or CYP1A2 or CYP1A1 or CYP2E1 or CYP2B6.
- H2O + NADP(+) + 1-Nitronaphthalene-7,8-oxide <=> H(+) + dioxygen + 1-nitronaphthalene + NADPH in the intracellular. 1-nitronaphthalene, NADPH:oxygen oxidoreductase (RH-hydroxylating or -epoxidizing) (EC 1.14.14.1), encoded by CYP2F1 or CYP1A2 or CYP1A1 or CYP2E1 or CYP2B6.
- H(+) + aflatoxin B1 + dioxygen + NADPH <=> Aflatoxin M1 + H2O + NADP(+) in the intracellular. R09405 (EC 1.14.14.1), encoded by CYP1A2.
- H(+) + Aflatoxin M1 + dioxygen + NADPH <=> Aflatoxin-M1-8,9-epoxide + H2O + NADP(+) in the intracellular. R09406 (EC 1.14.14.1), encoded by CYP2A13.
- H(+) + aflatoxin B1 + dioxygen + NADPH <=> Aflatoxin Q1 + H2O + NADP(+) in the intracellular. R09404 (EC 1.14.14.1), encoded by CYP3A5 or CYP3A4 or CYP3A43.
- H(+) + aflatoxin B1 + dioxygen + NADPH <=> Aflatoxin B1-endo-8,9-epoxide + H2O + NADP(+) in the intracellular. R09407 (EC 1.14.14.1), encoded by CYP1A2.
- H2O + NADP(+) + aflatoxin B1 exo-8,9-epoxide <=> H(+) + aflatoxin B1 + dioxygen + NADPH in the intracellular. R09408 (EC 1.14.14.1), encoded by CYP1A2 or CYP3A5 or CYP3A4 or CYP3A43 or CYP2A13.
- H(+) + dioxygen + Benzo[a]pyrene-7,8-diol + NADPH <=> benzo[a]pyrene diol epoxide I + H2O + NADP(+) in the intracellular. benzo[a]pyrene-7,8-diol, NADPH:oxygen oxidoreductase (RH-hydroxylating or -epoxidizing) (EC 1.14.14.1), encoded by CYP2C8 or CYP1A1 or CYP3A5 or CYP3A4 or CYP3A43 or CYP1B1 or CYP2C19 or CYP2C9.
- H(+) + dioxygen + NADPH + 9-Hydroxybenzo[a]pyrene <=> 9-Hydroxybenzo[a]pyrene-4,5-oxide + H2O + NADP(+) in the intracellular. 9-hydroxybenzo[a]pyrene, NADPH:oxygen oxidoreductase (RH-hydroxylating or -epoxidizing) (EC 1.14.14.1), encoded by CYP2C8 or CYP1A1 or CYP3A5 or CYP3A4 or CYP3A43 or CYP1B1 or CYP2C19 or CYP2C9.
- H2O + NADP(+) + Benzo[a]pyrene-9,10-oxide <=> H(+) + benzo[a]pyrene + dioxygen + NADPH in the intracellular. Benzpyrene, NADPH:oxygen oxidoreductase (RH-hydroxylating or -epoxidizing) (EC 1.14.14.1), encoded by CYP2C8 or CYP1A1 or CYP3A5 or CYP3A4 or CYP3A43 or CYP1B1 or CYP2C19 or CYP2C9.
- H2O + NADP(+) + Benzo[a]pyrene-7,8-oxide <=> H(+) + benzo[a]pyrene + dioxygen + NADPH in the intracellular. Benzpyrene,NADPH:oxygen oxidoreductase (RH-hydroxylating or -epoxidizing) (EC 1.14.14.1), encoded by CYP2C8 or CYP1A1 or CYP3A5 or CYP3A4 or CYP3A43 or CYP1B1 or CYP2C19 or CYP2C9.
- H2O + NADP(+) + Benzo[a]pyrene-4,5-oxide <=> H(+) + benzo[a]pyrene + dioxygen + NADPH in the intracellular. Benzpyrene,NADPH:oxygen oxidoreductase (RH-hydroxylating or -epoxidizing) (EC 1.14.14.1), encoded by CYP2C8 or CYP1A1 or CYP3A5 or CYP3A4 or CYP3A43 or CYP1B1 or CYP2C19 or CYP2C9.
- H2O + NADP(+) + 1a,11b-Dihydro-4,9-dimethylbenz[a]anthra[3,4-b]oxirene <=> H(+) + dioxygen + NADPH + 7,12-dimethyltetraphene in the intracellular. R09416 (EC 1.14.14.1), encoded by CYP1B1.
- H(+) + dioxygen + NADPH + 7,12-dimethyltetraphene <=> 7-Hydroxymethyl-12-methylbenz[a]anthracene + H2O + NADP(+) in the intracellular. R09441 (EC 1.14.14.1), encoded by CYP1A1 or CYP2B6.
- H(+) + 7-Hydroxymethyl-12-methylbenz[a]anthracene sulfate + adenosine 3',5'-bisphosphate <=> 7-Hydroxymethyl-12-methylbenz[a]anthracene + 3'-phosphoadenosine-5'-phosphosulfate in the intracellular. 3'-phosphoadenylyl-sulfate:7-hydroxymethyl-12-methylbenz[a]anthracene sulfotransferase (EC 2.8.2.14), encoded by SULT2A1.
- H(+) + dioxygen + NADPH + 7,12-dimethyltetraphene <=> 7,12-Dimethylbenz[a]anthracene 5,6-oxide + H2O + NADP(+) in the intracellular. R09442 (EC 1.14.14.1), encoded by CYP1A1 or CYP1B1.
- 7,12-Dimethylbenz[a]anthracene 5,6-oxide + H2O <=> trans-5,6-Dihydro-5,6-dihydroxy-7,12-dimethylbenz[a]anthracene in the intracellular. microsomal epoxide hydrolase (EC 3.3.2.9), encoded by EPHX1.
- H(+) + trans-3,4-Dihydro-3,4-dihydroxy-7,12-dimethylbenz[a]anthracene + dioxygen + NADPH <=> (1aalpha,2beta,3alpha,11calpha)-1a,2,3,11c-Tetrahydro-6,11-dimethylbenzo[6,7]phenanthro[3,4-b]oxirene-2,3-diol + H2O + NADP(+) in the intracellular. R09418 (EC 1.14.14.1), encoded by CYP1A1 or CYP1B1.
- H(+) + NADPH + naphthalene-1,2-diol <=> (1R,2S)-1,2-dihydronaphthalene-1,2-diol + NADP(+) in the intracellular. 1,2-Dihydronaphthalene-1,2-diol dehydrogenase (EC 1.3.1.20), encoded by DHDH.
- H2O + (1R,2S)-naphthalene 1,2-oxide <=> (1R,2S)-1,2-dihydronaphthalene-1,2-diol in the intracellular. (1R,2S)-naphthalene 1,2-oxide hydrolase (EC 3.3.2.9), encoded by EPHX1.
- H2O + (1S,2R)-Naphthalene 1,2-oxide <=> (1R,2S)-1,2-dihydronaphthalene-1,2-diol in the intracellular. (1S,2R)-naphthalene 1,2-oxide hydrolase (EC 3.3.2.9), encoded by EPHX1.
- H2O + (1R,2S)-naphthalene 1,2-oxide + NADP(+) <=> H(+) + naphthalene + dioxygen + NADPH in the intracellular. naphthalene, NADPH:oxygen oxidoreductase (RH-hydroxylating or -epoxidizing) (EC 1.14.14.1), encoded by CYP2F1 or CYP1A2 or CYP1A1 or CYP2E1 or CYP2S1 or CYP2B6.
- H2O + (1S,2R)-Naphthalene 1,2-oxide + NADP(+) <=> H(+) + naphthalene + dioxygen + NADPH in the intracellular. Naphthalene, NADPH:oxygen oxidoreductase (RH-hydroxylating or -epoxidizing) (EC 1.14.14.1), encoded by CYP2F1 or CYP1A2 or CYP1A1 or CYP2E1 or CYP2S1 or CYP2B6.
- H(+) + dioxygen + 4-(N-nitrosomethylamino)-1-(3-pyridyl)butan-1-one + NADPH <=> 4-[(Hydroxymethyl)nitrosoamino]-1-(3-pyridinyl)-1-butanone + H2O + NADP(+) in the intracellular. R09421 (EC 1.14.14.1), encoded by CYP2E1 or CYP2A13 or LOC100994607.
- H(+) + dioxygen + 4-(N-nitrosomethylamino)-1-(3-pyridyl)butan-1-one + NADPH <=> 4-Hydroxy-4-(methylnitrosoamino)-1-(3-pyridinyl)-1-butanone + H2O + NADP(+) in the intracellular. R09423, encoded by CYP2E1 or CYP2A13 or LOC100994607.
- Bromobenzene-2,3-oxide + glutathione <=> 2,3-Dihydro-2-S-glutathionyl-3-hydroxy bromobenzene in the intracellular. 2,3-dihydro-2-S-glutathionyl-3-hydroxy bromobenzene glutathione-lyase (epoxide-forming) (EC 2.5.1.18), encoded by GSTM4 or GSTA4 or GSTO1 or LOC100969609 or GSTO2 or LOC100975326 or LOC100975656 or MGST2 or MGST1 or GSTK1 or LOC100975656 or GSTP1 or LOC100991696 or GSTT2B or GSTM3 or GSTM1 or GSTM5 or LOC100993359 or MGST3.
- H(+) + Cl(-) + 2-(S-Glutathionyl)acetyl chloride <=> glutathione + 1,1-Dichloroethylene epoxide in the intracellular. 1,1-dichloroethylene-epoxide:glutathione S-(chloroepoxyethyl)transferase [2-(S-glutathionyl)acetyl-chloride-forming] (EC 2.5.1.18), encoded by GSTM4 or GSTA4 or GSTO1 or LOC100969609 or GSTO2 or LOC100975326 or LOC100975656 or MGST2 or MGST1 or GSTK1 or LOC100975656 or GSTP1 or LOC100991696 or GSTT2B or GSTM3 or GSTM1 or GSTM5 or LOC100993359 or MGST3.
- 2,2-Dichloroacetaldehyde + glutathione <=> S-(2,2-Dichloro-1-hydroxy)ethyl glutathione in the intracellular. S-(2,2-dichloro-1-hydroxy)ethyl-glutathione 2,2-dichloroacetaldehyde-lyase (glutathione-forming) (EC 2.5.1.18), encoded by GSTM4 or GSTA4 or GSTO1 or LOC100969609 or GSTO2 or LOC100975326 or LOC100975656 or MGST2 or MGST1 or GSTK1 or LOC100975656 or GSTP1 or LOC100991696 or GSTT2B or GSTM3 or GSTM1 or GSTM5 or LOC100993359 or MGST3.
- H(+) + Cl(-) + S-(2-Chloroacetyl)glutathione <=> Chloroacetyl chloride + glutathione in the intracellular. chloroacetyl-chloride:glutathione S-chloroacetyltransferase (EC 2.5.1.18), encoded by GSTM4 or GSTA4 or GSTO1 or LOC100969609 or GSTO2 or LOC100975326 or LOC100975656 or MGST2 or MGST1 or GSTK1 or LOC100975656 or GSTP1 or LOC100991696 or GSTT2B or GSTM3 or GSTM1 or GSTM5 or LOC100993359 or MGST3.
- H(+) + Cl(-) + 2-(S-Glutathionyl)acetyl glutathione <=> glutathione + 2-(S-Glutathionyl)acetyl chloride in the intracellular. 2-(S-glutathionyl)acetyl-chloride:glutathione 2-(S-glutathionyl)acetyltransferase (EC 2.5.1.18), encoded by GSTM4 or GSTA4 or GSTO1 or LOC100969609 or GSTO2 or LOC100975326 or LOC100975656 or MGST2 or MGST1 or GSTK1 or LOC100975656 or GSTP1 or LOC100991696 or GSTT2B or GSTM3 or GSTM1 or GSTM5 or LOC100993359 or MGST3.
- Bromobenzene-3,4-oxide + glutathione <=> 3,4-Dihydro-3-hydroxy-4-S-glutathionyl bromobenzene in the intracellular. 3,4-dihydro-3-hydroxy-4-S-glutathionyl bromobenzene glutathione-lyase (epoxide-forming) (EC 2.5.1.18), encoded by GSTM4 or GSTA4 or GSTO1 or LOC100969609 or GSTO2 or LOC100975326 or LOC100975656 or MGST2 or MGST1 or GSTK1 or LOC100975656 or GSTP1 or LOC100991696 or GSTT2B or GSTM3 or GSTM1 or GSTM5 or LOC100993359 or MGST3.
- 1-Nitronaphthalene-7,8-oxide + glutathione <=> 1-Nitro-7-glutathionyl-8-hydroxy-7,8-dihydronaphthalene in the intracellular. 1-nitro-7-glutathionyl-8-hydroxy-7,8-dihydronaphthalene glutathione-lyase (epoxide-forming) (EC 2.5.1.18), encoded by GSTM4 or GSTA4 or GSTO1 or LOC100969609 or GSTO2 or LOC100975326 or LOC100975656 or MGST2 or MGST1 or GSTK1 or LOC100975656 or GSTP1 or LOC100991696 or GSTT2B or GSTM3 or GSTM1 or GSTM5 or LOC100993359 or MGST3.
- 1-Nitronaphthalene-7,8-oxide + glutathione <=> 1-Nitro-7-hydroxy-8-glutathionyl-7,8-dihydronaphthalene in the intracellular. 1-nitro-7-hydroxy-8-glutathionyl-7,8-dihydronaphthalene glutathione-lyase (epoxide-forming) (EC 2.5.1.18), encoded by GSTM4 or GSTA4 or GSTO1 or LOC100969609 or GSTO2 or LOC100975326 or LOC100975656 or MGST2 or MGST1 or GSTK1 or LOC100975656 or GSTP1 or LOC100991696 or GSTT2B or GSTM3 or GSTM1 or GSTM5 or LOC100993359 or MGST3.
- 1-Nitronaphthalene-5,6-oxide + glutathione <=> 1-Nitro-5-hydroxy-6-glutathionyl-5,6-dihydronaphthalene in the intracellular. 1-nitro-5-hydroxy-6-glutathionyl-5,6-dihydronaphthalene glutathione-lyase (epoxide-forming) (EC 2.5.1.18), encoded by GSTM4 or GSTA4 or GSTO1 or LOC100969609 or GSTO2 or LOC100975326 or LOC100975656 or MGST2 or MGST1 or GSTK1 or LOC100975656 or GSTP1 or LOC100991696 or GSTT2B or GSTM3 or GSTM1 or GSTM5 or LOC100993359 or MGST3.
- 1-Nitronaphthalene-5,6-oxide + glutathione <=> 1-Nitro-5-glutathionyl-6-hydroxy-5,6-dihydronaphthalene in the intracellular. 1-nitro-5-glutathionyl-6-hydroxy-5,6-dihydronaphthalene glutathione-lyase (epoxide-forming) (EC 2.5.1.18), encoded by GSTM4 or GSTA4 or GSTO1 or LOC100969609 or GSTO2 or LOC100975326 or LOC100975656 or MGST2 or MGST1 or GSTK1 or LOC100975656 or GSTP1 or LOC100991696 or GSTT2B or GSTM3 or GSTM1 or GSTM5 or LOC100993359 or MGST3.
- glutathione + aflatoxin B1 exo-8,9-epoxide <=> Aflatoxin B1exo-8,9-epoxide-GSH in the intracellular. glutathione-S-transferase (EC 2.5.1.18), encoded by GSTM4 or GSTA4 or GSTO1 or LOC100969609 or GSTO2 or LOC100975326 or LOC100975656 or MGST2 or MGST1 or GSTK1 or LOC100975656 or GSTP1 or LOC100991696 or GSTT2B or GSTM3 or GSTM1 or GSTM5 or LOC100993359 or MGST3.
- H2O + 7,8-Dihydro-7-hydroxy-8-S-glutathionyl-benzo[a]pyrene <=> Benzo[a]pyrene-7,8-diol + glutathione in the intracellular. 7,8-dihydro-7-hydroxy-8-S-glutathionyl-benzo[a]pyrene hydrolase (EC 2.5.1.18), encoded by GSTM4 or GSTA4 or GSTO1 or LOC100969609 or GSTO2 or LOC100975326 or LOC100975656 or MGST2 or MGST1 or GSTK1 or LOC100975656 or GSTP1 or LOC100991696 or GSTT2B or GSTM3 or GSTM1 or GSTM5 or LOC100993359 or MGST3.
- H2O + Benzo[a]pyrene-7,8-oxide <=> Benzo[a]pyrene-7,8-diol in the intracellular. benzo[a]pyrene-7,8-oxide hydrolase (EC 3.3.2.9), encoded by EPHX1.
- glutathione + Benzo[a]pyrene-4,5-oxide <=> 4,5-Dihydro-4-hydroxy-5-S-glutathionyl-benzo[a]pyrene in the intracellular. 4,5-dihydro-4-hydroxy-5-S-glutathionyl-benzo[a]pyrene glutathione-lyase (epoxide-forming) (EC 2.5.1.18), encoded by GSTM4 or GSTA4 or GSTO1 or LOC100969609 or GSTO2 or LOC100975326 or LOC100975656 or MGST2 or MGST1 or GSTK1 or LOC100975656 or GSTP1 or LOC100991696 or GSTT2B or GSTM3 or GSTM1 or GSTM5 or LOC100993359 or MGST3.
- (1S,2R)-Naphthalene 1,2-oxide + glutathione <=> (1S)-Hydroxy-(2S)-glutathionyl-1,2-dihydronaphthalene in the intracellular. (1S)-hydroxy-(2S)-glutathionyl-1,2-dihydronaphthalene glutathione-lyase (epoxide-forming) (EC 2.5.1.18), encoded by GSTM4 or GSTA4 or GSTO1 or LOC100969609 or GSTO2 or LOC100975326 or LOC100975656 or MGST2 or MGST1 or GSTK1 or LOC100975656 or GSTP1 or LOC100991696 or GSTT2B or GSTM3 or GSTM1 or GSTM5 or LOC100993359 or MGST3.
- (1S,2R)-Naphthalene 1,2-oxide + glutathione <=> (1R)-Glutathionyl-(2R)-hydroxy-1,2-dihydronaphthalene in the intracellular. (1R)-glutathionyl-(2R)-hydroxy-1,2-dihydronaphthalene glutathione-lyase (epoxide-forming) (EC 2.5.1.18), encoded by GSTM4 or GSTA4 or GSTO1 or LOC100969609 or GSTO2 or LOC100975326 or LOC100975656 or MGST2 or MGST1 or GSTK1 or LOC100975656 or GSTP1 or LOC100991696 or GSTT2B or GSTM3 or GSTM1 or GSTM5 or LOC100993359 or MGST3.
- (1R,2S)-naphthalene 1,2-oxide + glutathione <=> (1R)-Hydroxy-(2R)-glutathionyl-1,2-dihydronaphthalene in the intracellular. (1R)-hydroxy-(2R)-glutathionyl-1,2-dihydronaphthalene glutathione-lyase (epoxide-forming) (EC 2.5.1.18), encoded by GSTM4 or GSTA4 or GSTO1 or LOC100969609 or GSTO2 or LOC100975326 or LOC100975656 or MGST2 or MGST1 or GSTK1 or LOC100975656 or GSTP1 or LOC100991696 or GSTT2B or GSTM3 or GSTM1 or GSTM5 or LOC100993359 or MGST3.
- H2O + Bromobenzene-3,4-oxide <=> Bromobenzene-3,4-dihydrodiol in the intracellular. bromobenzene-3,4-oxide hydrolase (EC 3.3.2.9), encoded by EPHX1.
- H2O + Bromobenzene-2,3-oxide <=> Bromobenzene-2,3-dihydrodiol in the intracellular. bromobenzene-2,3-oxide hydrolase (EC 3.3.2.9), encoded by EPHX1.
- H2O + 1-Nitronaphthalene-5,6-oxide <=> 1-Nitro-5,6-dihydroxy-dihydronaphthalene in the intracellular. 1-nitronaphthalene-5,6-oxide hydrolase (EC 3.3.2.9), encoded by EPHX1.
- H2O + aflatoxin B1 exo-8,9-epoxide <=> aflatoxin B1 8,9-dihydrodiol in the intracellular. epoxide hydrolase (EC 3.3.2.9), encoded by EPHX1.
- Aflatoxin B1 dialdehyde <=> 1,2,3,4-Tetrahydro-alpha,7-dihydroxy-beta-(hydroxymethyl)-9-methoxy-3,4-dioxocyclopenta[c][1]benzopyran-6-propanal in the intracellular. R09412, encoded by LOC100981286 or AKR7A3 or LOC100981962.
- 6-[2,3-Dihydroxy-1-(hydroxymethyl)propyl]-1,2-dihydro-7-hydroxy-9-methoxy-cyclopenta[c][1]benzopyran-3,4-dione <=> 1,2,3,4-Tetrahydro-alpha,7-dihydroxy-beta-(hydroxymethyl)-9-methoxy-3,4-dioxocyclopenta[c][1]benzopyran-6-propanal in the intracellular. R09414, encoded by LOC100981286 or AKR7A3 or LOC100981962.
- Aflatoxin B1 dialdehyde <=> alpha-(1,2-Dihydroxyethyl)-1,2,3,4-tetrahydro-7-hydroxy-9-methoxy-3,4-dioxocyclopenta[c][1]benzopyran-6-acetaldehyde in the intracellular. R09413, encoded by LOC100981286 or AKR7A3 or LOC100981962.
- 6-[2,3-Dihydroxy-1-(hydroxymethyl)propyl]-1,2-dihydro-7-hydroxy-9-methoxy-cyclopenta[c][1]benzopyran-3,4-dione <=> alpha-(1,2-Dihydroxyethyl)-1,2,3,4-tetrahydro-7-hydroxy-9-methoxy-3,4-dioxocyclopenta[c][1]benzopyran-6-acetaldehyde in the intracellular. R09415, encoded by LOC100981286 or AKR7A3 or LOC100981962.
- H2O + 1a,11b-Dihydro-4,9-dimethylbenz[a]anthra[3,4-b]oxirene <=> trans-3,4-Dihydro-3,4-dihydroxy-7,12-dimethylbenz[a]anthracene in the intracellular. microsomal epoxide hydrolase (EC 3.3.2.9), encoded by EPHX1.